methylerythritol phosphate pathway II in an organism or community that the file does not name
Subsystem of MAG1 (Sahak212/metabolic_models), a genome-scale metabolic model of an organism or community that the file does not name. It holds 8 reactions and 3 genes.

reaction | equation | compartment | EC | gene rule | PMID
rxn06991_c0: (E)-4-hydroxy-3-methylbut-2-en-1-yl-diphosphate:protein-disulfide | 2-C-methyl-D-erythritol2-4-cyclodiphosphate + Protein dithiol => H2O + 1-Hydroxy-2-methyl-2-butenyl 4-diphosphate + Protein disulfide | cytosol | 1.17.7.1, 1.17.4.3 | gnl_Prokka_MAG1_2_1849620_1848454 | -
rxn04113_c0: isopentenyl-diphosphate:NAD(P)+ oxidoreductase | H+ + NADPH + 1-Hydroxy-2-methyl-2-butenyl 4-diphosphate => H2O + NADP + Isopentenyldiphosphate | cytosol | 1.17.7.4, 1.17.1.2 | gnl_Prokka_MAG1_2_306560_307552 | -
rxn00830_c0: Isopentenyl-diphosphate delta3-delta2-isomerase | Isopentenyldiphosphate <=> DMAPP | cytosol | 5.3.3.2 | gnl_Prokka_MAG1_2_194490_195500 | -
rxn08352_c0: 1-hydroxy-2-methyl-2-(E)-butenyl 4-diphosphate reductase (dmpp) | H2O + NAD + DMAPP => H+ + NADH + 1-Hydroxy-2-methyl-2-butenyl 4-diphosphate | cytosol | 1.17.7.4, 1.17.1.2 | gnl_Prokka_MAG1_2_306560_307552 | -
rxn04996_c0: dimethyallyl diphosphate:NADP+ oxidoreductase | H+ + NADPH + 1-Hydroxy-2-methyl-2-butenyl 4-diphosphate => H2O + NADP + DMAPP | cytosol | 1.17.7.4, 1.17.1.2 | gnl_Prokka_MAG1_2_306560_307552 | -
rxn08756_c0: isopentenyl-diphosphate:NAD+ oxidoreductase | H+ + NADH + 1-Hydroxy-2-methyl-2-butenyl 4-diphosphate => H2O + NAD + Isopentenyldiphosphate | cytosol | 1.17.7.4, 1.17.1.2 | gnl_Prokka_MAG1_2_306560_307552 | -
rxn13773_c0: Isopentenyl phosphate isomerase | Isopentenyl phosphate <=> DMAP | cytosol | 5.3.3.2 | gnl_Prokka_MAG1_2_194490_195500 | -
rxn26477_c0: (E)-4-hydroxy-3-methylbut-2-enyl-diphosphate synthase | 2 H+ + 2 Reducedferredoxin + 2-C-methyl-D-erythritol2-4-cyclodiphosphate => H2O + 1-Hydroxy-2-methyl-2-butenyl 4-diphosphate + 2 Oxidizedferredoxin | cytosol | 1.17.7.1, 1.17.4.3 | gnl_Prokka_MAG1_2_1849620_1848454 | -